One subsystem of iCY1106_github_orig (zoey-rw/soil_microbe_GEMs), a genome-scale metabolic model of an organism or community that the file does not name: 4 reactions and 8 genes.

1. Electron-transferring-flavoprotein dehydrogenase, EC 1.5.5.1
   ubiquinone + FADH2 => ubiquinol + FAD  (mitochondrion)
   Genes: (MA-120-35) or (MA-101-58) or (MA-090-377)

2. alternative oxidase, EC 1.10.3.11
   ubiquinol + 0.5 oxygen => ubiquinone + H2O  (mitochondrion)
   Genes: MA-213-489

3. Na+-exporting ATPase, EC 3.6.3.7
   adenosine 5'-triphosphate [cytoplasm] + H2O [cytoplasm] + sodium [cytoplasm] => adenosine 5'-diphosphate [cytoplasm] + orthophosphate [cytoplasm] + sodium [extracellular]
   Genes: MA-189-221

4. ADP,ATP carrier protein
   adenosine 5'-diphosphate [cytoplasm] + orthophosphate [cytoplasm] + adenosine 5'-triphosphate [mitochondrion] => adenosine 5'-triphosphate [cytoplasm] + orthophosphate [mitochondrion] + adenosine 5'-diphosphate [mitochondrion]
   Genes: (MA-153-62) or (MA-213-231) or (MA-184-267)

Subsystem: Energy metabolism